AGORA 1.03 Fusobacterium necrophorum D12: Urea cycle
Organism: Fusobacterium necrophorum D12
3 reactions and 2 genes.

reaction | equation | compartment | EC | gene rule | PMID
ACODAr: Acetylornithine deacetylase, reversible | N(2)-acetyl-L-ornithine + H2O <=> acetate + Ornithine | cytosol | - | 556263.3.peg.350 | -
ORNDC: Ornithine Decarboxylase | H+ + Ornithine => CO2 + Putrescine | cytosol | 4.1.1.17 | 556263.3.peg.954 | -
G5SADs: L-Glutamate 5-Semialdehyde Dehydratase (Spontaneous) | L-Glutamate 5-semialdehyde => 1-Pyrroline-5-carboxylate + H2O + H+ | cytosol | - | - | -

Genes: 556263.3.peg.350, 556263.3.peg.954